# Nucleotide metabolism - Thermobifida fusca
KEGG pathway tfu01232
Organism: Thermobifida fusca (Prokaryotes > Bacteria > Actinomycetota > Thermobifida)
Genes are placed on KEGG's reference pathway by orthology. The organism may not use every step.
Class: Pathway map

## Deoxyribonucleotide biosynthesis, ADP/GDP/CDP/UDP => dATP/dGTP/dCTP/dUTP (module M00053, complete in this genome)
(1) ADP => dADP. dADP + Thioredoxin disulfide + H2O <=> Thioredoxin + ADP (R02017, EC 1.17.4.1). Catalysed by ribonucleoside-diphosphate reductase alpha chain: Tfu_2149, Tfu_3001; ribonucleoside-diphosphate reductase beta chain: Tfu_3002.
(2) dADP <=> dATP. ATP + dADP <=> ADP + dATP (R01137, EC 2.7.4.6). Catalysed by nucleoside-diphosphate kinase: Tfu_2188.
(3) New starting compound: GDP => dGDP. dGDP + Thioredoxin disulfide + H2O <=> GDP + Thioredoxin (R02019, EC 1.17.4.1). Catalysed by ribonucleoside-diphosphate reductase alpha chain: Tfu_2149, Tfu_3001; ribonucleoside-diphosphate reductase beta chain: Tfu_3002.
(4) dGDP <=> dGTP. ATP + dGDP <=> ADP + dGTP (R01857, EC 2.7.4.6). Catalysed by nucleoside-diphosphate kinase: Tfu_2188.
(5) New starting compound: CDP => dCDP. dCDP + Thioredoxin disulfide + H2O <=> Thioredoxin + CDP (R02024, EC 1.17.4.1). Catalysed by ribonucleoside-diphosphate reductase alpha chain: Tfu_2149, Tfu_3001; ribonucleoside-diphosphate reductase beta chain: Tfu_3002.
(6) dCDP <=> dCTP. ATP + dCDP <=> ADP + dCTP (R02326, EC 2.7.4.6). Catalysed by nucleoside-diphosphate kinase: Tfu_2188.
(7) New starting compound: UDP <=> dUDP. dUDP + Thioredoxin disulfide + H2O <=> Thioredoxin + UDP (R02018, EC 1.17.4.1). Catalysed by ribonucleoside-diphosphate reductase alpha chain: Tfu_2149, Tfu_3001; ribonucleoside-diphosphate reductase beta chain: Tfu_3002.
(8) dUDP <=> dUTP. ATP + dUDP <=> ADP + dUTP (R02331, EC 2.7.4.6). Catalysed by nucleoside-diphosphate kinase: Tfu_2188.

## Pyrimidine deoxyribonucleotide biosynthesis, UDP => dTTP (module M00938, complete in this genome)
(1) UDP <=> dUDP. Reaction R02018 (Tfu_2149, Tfu_3001, Tfu_3002), as in step 7 of module M00053.
(2) dUDP <=> dUTP. Reaction R02331 (Tfu_2188), as in step 8 of module M00053.
(3) dUTP => dUMP. dUTP + H2O <=> dUMP + Diphosphate (R02100, EC 3.6.1.23). Catalysed by dUTP diphosphatase: Tfu_1935.
(4) dUMP => dTMP. 5,10-Methylenetetrahydrofolate + dUMP + NADPH + H+ <=> Tetrahydrofolate + dTMP + NADP+ (R06613, EC 2.1.1.148). Catalysed by thymidylate synthase (FAD): Tfu_1387.
(5) dTMP => dTDP. ATP + dTMP <=> ADP + dTDP (R02094, EC 2.7.4.9). Catalysed by dTMP kinase: Tfu_2783.
(6) dTDP <=> dTTP. ATP + dTDP <=> ADP + dTTP (R02093, EC 2.7.4.6). Catalysed by nucleoside-diphosphate kinase: Tfu_2188.

## Guanine ribonucleotide biosynthesis, IMP => GDP,GTP (module M00050, complete in this genome)
(1) IMP => Xanthosine 5'-phosphate. IMP + NAD+ + H2O <=> Xanthosine 5'-phosphate + NADH + H+ (R01130, EC 1.1.1.205). Catalysed by IMP dehydrogenase: Tfu_2595, Tfu_2596.
(2) Xanthosine 5'-phosphate => GMP. ATP + Xanthosine 5'-phosphate + Ammonia <=> AMP + Diphosphate + GMP (R01230, EC 6.3.5.2). Catalysed by GMP synthase (glutamine-hydrolysing): Tfu_2589. Alternatively: ATP + Xanthosine 5'-phosphate + L-Glutamine + H2O <=> AMP + Diphosphate + GMP + L-Glutamate (R01231, EC 6.3.5.2). Catalysed by GMP synthase (glutamine-hydrolysing): Tfu_2589.
(3) GMP <=> GDP. ATP + GMP <=> ADP + GDP (R00332, EC 2.7.4.8). Catalysed by guanylate kinase: Tfu_1062.
(4) GDP <=> GTP. ATP + GDP <=> ADP + GTP (R00330, EC 2.7.4.6). Catalysed by nucleoside-diphosphate kinase: Tfu_2188.

## Pyrimidine ribonucleotide biosynthesis, UMP => UDP/UTP,CDP/CTP (module M00052, complete in this genome)
(1) UMP <=> UDP. ATP + UMP <=> ADP + UDP (R00158, EC 2.7.4.22). Catalysed by uridylate kinase: Tfu_0678.
(2) UDP <=> UTP. ATP + UDP <=> ADP + UTP (R00156, EC 2.7.4.6). Catalysed by nucleoside-diphosphate kinase: Tfu_2188.
(3) UTP => CTP. ATP + UTP + Ammonia <=> ADP + Orthophosphate + CTP (R00571, EC 6.3.4.2). Catalysed by CTP synthase: Tfu_1199. Alternatively: ATP + UTP + L-Glutamine + H2O <=> ADP + Orthophosphate + CTP + L-Glutamate (R00573, EC 6.3.4.2). Catalysed by CTP synthase: Tfu_1199.
(4) CTP <=> CDP. ATP + CDP <=> ADP + CTP (R00570, EC 2.7.4.6). Catalysed by nucleoside-diphosphate kinase: Tfu_2188.

## Adenine ribonucleotide biosynthesis, IMP => ADP,ATP (module M00049, complete in this genome)
(1) IMP => N6-(1,2-Dicarboxyethyl)-AMP. GTP + IMP + L-Aspartate <=> GDP + Orthophosphate + N6-(1,2-Dicarboxyethyl)-AMP (R01135, EC 6.3.4.4). Catalysed by adenylosuccinate synthase: Tfu_3012.
(2) N6-(1,2-Dicarboxyethyl)-AMP => AMP. N6-(1,2-Dicarboxyethyl)-AMP <=> Fumarate + AMP (R01083, EC 4.3.2.2). Catalysed by adenylosuccinate lyase: Tfu_3014.
(3) AMP <=> ADP. ATP + AMP <=> 2 ADP (R00127, EC 2.7.4.3). Catalysed by adenylate kinase: Tfu_2625.
(4) ADP <=> ATP. ATP + NDP <=> ADP + Nucleoside triphosphate (R00331, EC 2.7.4.6). Catalysed by nucleoside-diphosphate kinase: Tfu_2188.

## Adenine ribonucleotide degradation, AMP => Urate (module M00958, partly present)
(1) AMP => IMP. Reaction R00181. No gene is listed for this step.
(2) IMP => Inosine. IMP + H2O <=> Inosine + Orthophosphate (R01126, EC 3.1.3.5). Catalysed by 5'-nucleotidase: Tfu_1760.
(3) From the substrate of step 1: AMP => Adenosine. AMP + H2O <=> Adenosine + Orthophosphate (R00183, EC 3.1.3.5). Catalysed by 5'-nucleotidase: Tfu_1760.
(4) Adenosine => Inosine. Adenosine + H2O <=> Inosine + Ammonia (R01560, EC 3.5.4.4). Catalysed by adenosine deaminase: Tfu_2563, Tfu_2662; purine-nucleoside/S-methyl-5'-thioadenosine phosphorylase / adenosine deaminase: Tfu_1114.
(5) Inosine <=> Hypoxanthine. Inosine + Orthophosphate <=> Hypoxanthine + alpha-D-Ribose 1-phosphate (R01863, EC 2.4.2.1). Catalysed by purine-nucleoside phosphorylase: Tfu_2242; purine-nucleoside/S-methyl-5'-thioadenosine phosphorylase / adenosine deaminase: Tfu_1114.
(6) Hypoxanthine => Xanthine. Reaction R01768 or R01769. No gene is listed for this step.
(7) Xanthine => Urate. Reaction R02103 or R02107. No gene is listed for this step.

## Guanine ribonucleotide degradation, GMP => Urate (module M00959, partly present)
(1) GMP => Guanosine. GMP + H2O <=> Guanosine + Orthophosphate (R01227, EC 3.1.3.5). Catalysed by 5'-nucleotidase: Tfu_1760.
(2) Guanosine <=> Guanine. Guanosine + Orthophosphate <=> Guanine + alpha-D-Ribose 1-phosphate (R02147, EC 2.4.2.1). Catalysed by purine-nucleoside phosphorylase: Tfu_2242; purine-nucleoside/S-methyl-5'-thioadenosine phosphorylase / adenosine deaminase: Tfu_1114.
(3) Guanine => Xanthine. Reaction R01676. No gene is listed for this step.
(4) Xanthine => Urate. Reaction R02103 or R02107. No gene is listed for this step.

## Further reactions
* Adenine <=> AMP. AMP + Diphosphate <=> Adenine + 5-Phospho-alpha-D-ribose 1-diphosphate (R00190, EC 2.4.2.7). Catalysed by adenine phosphoribosyltransferase: Tfu_2091.
* Hypoxanthine => IMP. IMP + Diphosphate <=> Hypoxanthine + 5-Phospho-alpha-D-ribose 1-diphosphate (R01132, EC 2.4.2.8). Catalysed by hypoxanthine phosphoribosyltransferase: Tfu_2896.
* GMP => IMP. IMP + Ammonia + NADP+ <=> GMP + NADPH + H+ (R01134, EC 1.7.1.7). Catalysed by GMP reductase: Tfu_2440.
* dGTP => Deoxyguanosine. dGTP + H2O <=> Deoxyguanosine + Triphosphate (R01856, EC 3.1.5.1). Catalysed by dGTPase: Tfu_0865.
* dGMP => Deoxyguanosine. dGMP + H2O <=> Deoxyguanosine + Orthophosphate (R01968, EC 3.1.3.5). Catalysed by 5'-nucleotidase: Tfu_1760.
* Deoxyguanosine <=> Guanine. Deoxyguanosine + Orthophosphate <=> Guanine + 2-Deoxy-D-ribose 1-phosphate (R01969, EC 2.4.2.1). Catalysed by purine-nucleoside phosphorylase: Tfu_2242.
* Guanine => GMP. GMP + Diphosphate <=> Guanine + 5-Phospho-alpha-D-ribose 1-diphosphate (R01229, EC 2.4.2.8). Catalysed by hypoxanthine phosphoribosyltransferase: Tfu_2896.
* dGMP <=> dGDP. ATP + dGMP <=> ADP + dGDP (R02090, EC 2.7.4.8). Catalysed by guanylate kinase: Tfu_1062.
* Uracil => UMP. UMP + Diphosphate <=> Uracil + 5-Phospho-alpha-D-ribose 1-diphosphate (R00966, EC 2.4.2.9). Catalysed by pyrimidine operon attenuation protein / uracil phosphoribosyltransferase: Tfu_1053.
* UMP => Uridine. UMP + H2O <=> Uridine + Orthophosphate (R00963, EC 3.1.3.5). Catalysed by 5'-nucleotidase: Tfu_1760.
* CMP => Cytidine. CMP + H2O <=> Cytidine + Orthophosphate (R00511, EC 3.1.3.5). Catalysed by 5'-nucleotidase: Tfu_1760.
* CMP <=> CDP. ATP + CMP <=> ADP + CDP (R00512, EC 2.7.4.25). Catalysed by CMP/dCMP kinase: Tfu_1209.
* dUMP => dUDP. ATP + dUMP <=> ADP + dUDP (R02098, EC 2.7.4.9). Catalysed by dTMP kinase: Tfu_2783.
* dUMP => Deoxyuridine. dUMP + H2O <=> Deoxyuridine + Orthophosphate (R02102, EC 3.1.3.5). Catalysed by 5'-nucleotidase: Tfu_1760.
* dCMP => Deoxycytidine. dCMP + H2O <=> Deoxycytidine + Orthophosphate (R01664, EC 3.1.3.5). Catalysed by 5'-nucleotidase: Tfu_1760.
* dCMP <=> dCDP. ATP + dCMP <=> ADP + dCDP (R01665, EC 2.7.4.25). Catalysed by CMP/dCMP kinase: Tfu_1209.
* dCTP => dUTP. dCTP + H2O <=> dUTP + Ammonia (R02325, EC 3.5.4.13). Catalysed by dCTP deaminase: Tfu_2932.
* dTMP => Thymidine. dTMP + H2O <=> Thymidine + Orthophosphate (R01569, EC 3.1.3.5). Catalysed by 5'-nucleotidase: Tfu_1760.
* Adenosine <=> AMP. ATP + Adenosine <=> ADP + AMP (R00185, EC 2.7.1.20). Catalysed by adenosine kinase: Tfu_1012.
* Adenosine <=> Adenine. Adenosine + Orthophosphate <=> Adenine + alpha-D-Ribose 1-phosphate (R01561, EC 2.4.2.1). Catalysed by purine-nucleoside phosphorylase: Tfu_2242; purine-nucleoside/S-methyl-5'-thioadenosine phosphorylase / adenosine deaminase: Tfu_1114.
* Xanthine => Xanthosine 5'-phosphate. Xanthosine 5'-phosphate + Diphosphate <=> Xanthine + 5-Phospho-alpha-D-ribose 1-diphosphate (R02142, EC 2.4.2.8). Catalysed by hypoxanthine phosphoribosyltransferase: Tfu_2896.
* Xanthosine 5'-phosphate => Xanthosine. Xanthosine 5'-phosphate + H2O <=> Xanthosine + Orthophosphate (R02719, EC 3.1.3.5). Catalysed by 5'-nucleotidase: Tfu_1760.
* Xanthosine <=> Xanthine. Xanthosine + Orthophosphate <=> Xanthine + alpha-D-Ribose 1-phosphate (R02297, EC 2.4.2.1). Catalysed by purine-nucleoside phosphorylase: Tfu_2242.
* XTP => Xanthosine 5'-phosphate. XTP + H2O <=> Xanthosine 5'-phosphate + Diphosphate (R02720, EC 3.6.1.66). Catalysed by XTP/dITP diphosphohydrolase: Tfu_2364.
* dIDP <=> dITP. ATP + dIDP <=> ADP + dITP (R03530, EC 2.7.4.6). Catalysed by nucleoside-diphosphate kinase: Tfu_2188.
* dITP => 2'-Deoxyinosine 5'-phosphate. dITP + H2O <=> 2'-Deoxyinosine 5'-phosphate + Diphosphate (R03531, EC 3.6.1.66). Catalysed by XTP/dITP diphosphohydrolase: Tfu_2364.
* 2'-Deoxyinosine 5'-phosphate => Deoxyinosine. 2'-Deoxyinosine 5'-phosphate + H2O <=> Deoxyinosine + Orthophosphate (R12958, EC 3.1.3.5). Catalysed by 5'-nucleotidase: Tfu_1760.
* Deoxyinosine <=> Hypoxanthine. Deoxyinosine + Orthophosphate <=> Hypoxanthine + 2-Deoxy-D-ribose 1-phosphate (R02748, EC 2.4.2.1). Catalysed by purine-nucleoside phosphorylase: Tfu_2242.
* IDP <=> ITP. ATP + IDP <=> ADP + ITP (R00722, EC 2.7.4.6). Catalysed by nucleoside-diphosphate kinase: Tfu_2188.
* dAMP <=> dADP. ATP + dAMP <=> ADP + dADP (R01547, EC 2.7.4.3). Catalysed by adenylate kinase: Tfu_2625.
* dAMP => Deoxyadenosine. dAMP + H2O <=> Deoxyadenosine + Orthophosphate (R02088, EC 3.1.3.5). Catalysed by 5'-nucleotidase: Tfu_1760.
* Deoxyadenosine => Deoxyinosine. Deoxyadenosine + H2O <=> Deoxyinosine + Ammonia (R02556, EC 3.5.4.4). Catalysed by adenosine deaminase: Tfu_2563, Tfu_2662.
* Deoxyadenosine <=> Adenine. Deoxyadenosine + Orthophosphate <=> Adenine + 2-Deoxy-D-ribose 1-phosphate (R02557, EC 2.4.2.1). Catalysed by purine-nucleoside phosphorylase: Tfu_2242.

## Modules complete in this genome
* Adenine ribonucleotide biosynthesis, IMP => ADP,ATP (M00049)
* Guanine ribonucleotide biosynthesis, IMP => GDP,GTP (M00050)
* Pyrimidine ribonucleotide biosynthesis, UMP => UDP/UTP,CDP/CTP (M00052)
* Deoxyribonucleotide biosynthesis, ADP/GDP/CDP/UDP => dATP/dGTP/dCTP/dUTP (M00053)
* Pyrimidine deoxyribonucleotide biosynthesis, UDP => dTTP (M00938)
